Cecum.out.p_ctg.gfa.seq.fa.len.linear.fa.bin.852 (ParkinsonLab/ChickenGIT_modeling): sitosterol degradation to androstenedione
Organism: an organism or community that the file does not name
22 reactions and 1 gene.

1. Succinyl-CoA:acetyl-CoA C-acyltransferase, EC 2.3.1.9, 2.3.1.16
   CoA + 3-Oxoadipyl-CoA → Acetyl-CoA + Succinyl-CoA  (cytosol)

2. acetyl-CoA:propanoyl-CoA 2-C-acetyltransferase, EC 2.3.1.9, 2.3.1.16
   Acetyl-CoA + Propionyl-CoA ⇌ CoA + 2-Methylacetoacetyl-CoA  (cytosol)

3. butanoyl-CoA:acetyl-CoA C-butanoyltransferase, EC 2.3.1.9, 2.3.1.16
   Acetyl-CoA + Butyryl-CoA ⇌ CoA + 3-Oxohexanoyl-CoA  (cytosol)

4. Octanoyl-CoA:acetyl-CoA C-acyltransferase, EC 2.3.1.9, 2.3.1.16
   Acetyl-CoA + Octanoyl-CoA ⇌ CoA + 3-Oxodecanoyl-CoA  (cytosol)

5. myristoyl-CoA:acetylCoA C-myristoyltransferase, EC 2.3.1.9, 2.3.1.16
   Acetyl-CoA + Myristoyl-CoA ⇌ CoA + 3-Oxopalmitoyl-CoA  (cytosol)

6. Decanoyl-CoA:acetyl-CoA C-acyltransferase, EC 2.3.1.9, 2.3.1.16
   Acetyl-CoA + Decanoyl-CoA ⇌ CoA + 3-Oxododecanoyl-CoA  (cytosol)

7. Hexanoyl-CoA:acetyl-CoA C-acyltransferase, EC 2.3.1.9, 2.3.1.16
   Acetyl-CoA + Hexanoyl-CoA ⇌ CoA + 3-Oxooctanoyl-CoA  (cytosol)

8. rxn03796, EC 2.3.1.9, 2.3.1.16
   CoA + Benzoyl acetyl-CoA ⇌ H+ + Acetyl-CoA + Benzoyl-CoA  (cytosol)

9. Acyl-CoA:acetyl-CoA C-acyltransferase, EC 2.3.1.9, 2.3.1.16
   Acetyl-CoA + Acyl-CoA ⇌ CoA + 3-Oxoacyl-CoA  (cytosol)

10. Lauroyl-CoA:acetyl-CoA C-acyltransferase, EC 2.3.1.9, 2.3.1.16
   Acetyl-CoA + Lauroyl-CoA ⇌ CoA + 3-Oxotetradecanoyl-CoA  (cytosol)

11. rxn07681, EC 2.3.1.9, 2.3.1.16
   Acetyl-CoA + OPC6-CoA ⇌ CoA + 3-Oxo-OPC8-CoA  (cytosol)

12. rxn07685, EC 2.3.1.9, 2.3.1.16
   Acetyl-CoA + OPC4-CoA ⇌ CoA + 3-Oxo-OPC6-CoA  (cytosol)

13. rxn07689, EC 2.3.1.9, 2.3.1.16
   Acetyl-CoA + (+)-7-Isojasmonic acid CoA ⇌ CoA + 3-Oxo-OPC4-CoA  (cytosol)

14. rxn07727, EC 2.3.1.9, 2.3.1.16
   Acetyl-CoA + (4Z,7Z,10Z,13Z,16Z,19Z)-Docosahexaenoyl-CoA ⇌ CoA + (6Z,9Z,12Z,15Z,18Z,21Z)-3-Oxotetracosahexa-6,9,12,15,18,21-enoyl-CoA  (cytosol)

15. rxn07743, EC 2.3.1.9, 2.3.1.16
   Acetyl-CoA + (4Z,7Z,10Z,13Z,16Z)-Docosapentaenoyl-CoA ⇌ CoA + (6Z,9Z,12Z,15Z,18Z)-3-Oxotetracosapenta-6,9,12,15,18-enoyl-CoA  (cytosol)

16. 7-methyl-3-oxo-6-octenoyl-CoA:acetyl-CoA C-acyltransferase, EC 2.3.1.9, 2.3.1.16
   CoA + 7-Methyl-3-oxo-6-octenoyl-CoA ⇌ Acetyl-CoA + 5-Methylhex-4-enoyl-CoA  (cytosol)

17. 3-methylcrotonyl-CoA:acetyl-CoA C-acyltransferase, EC 2.3.1.9, 2.3.1.16
   CoA + 5-Methyl-3-oxo-4-hexenoyl-CoA ⇌ H+ + Acetyl-CoA + Dimethylacryloyl-CoA  (cytosol)

18. 3-ketoacyl-CoA thiolase, EC 2.3.1.9, 2.3.1.16
   CoA + 3-Oxostearoyl-CoA → H+ + Acetyl-CoA + Palmitoyl-CoA  (cytosol)

19. 3alpha,7alpha,12alpha-trihydroxy-5beta-cholanoyl-CoA:propanoyl-CoA C-acyltransferase, EC 2.3.1.176, 2.3.1.154
   Propionyl-CoA + Choloyl-CoA ⇌ CoA + 3alpha,7alpha,12alpha-Trihydroxy-5beta-24-oxocholestanoyl-CoA  (cytosol)
   Genes: sequence_3_71256_72440

20. acetyl-CoA C-acyltransferase, putative / 3-ketoacyl-CoA thiolase, putative, EC 2.3.1.9, 2.3.1.16
   CoA + 3alpha,7alpha-Dihydroxy-5beta-24-oxocholestanoyl-CoA → Propionyl-CoA + Chenodeoxyglycocholoyl-CoA  (cytosol)

21. 4,8,12-Trimethyltridecanoyl-CoA:propanoyl-CoA C2-4,8,12-trimethyltridecanoyltransferase, EC 2.3.1.176, 2.3.1.154
   Propionyl-CoA + 4,8,12-Trimethyltridecanoyl-CoA ⇌ CoA + 3-Oxopristanoyl-CoA  (cytosol)
   Genes: sequence_3_71256_72440

22. Propanoyl-CoA:acetyl-CoA C-acyltransferase, EC 2.3.1.176, 2.3.1.154
   Propionyl-CoA + Chenodeoxycholoyl-CoA ⇌ CoA + 3alpha,7alpha-Dihydroxy-5beta-24-oxocholestanoyl-CoA  (cytosol)
   Genes: sequence_3_71256_72440